# Flagellar assembly - Enterococcus faecalis ATCC 29212
KEGG pathway efq02040
Organism: Enterococcus faecalis ATCC 29212 (Prokaryotes > Bacteria > Bacilli > Enterococcus)
Genes are placed on KEGG's reference pathway by orthology. The organism may not use every step.
Class: Cellular Processes > Cell motility

[Genes]
* rpoD (DR75_528): RNA polymerase sigma factor RpoD [K03086]
* rpoN (DR75_2734): RNA polymerase sigma-54 factor [K03092]
